Lactobacillus plantarum strain Nizo2757 (Tjmoutinho/Lactobacillus): Retinol metabolism
Organism: Lactiplantibacillus plantarum
4 reactions and 6 genes.
The model file names no subsystems; reactions are grouped by the subsystem or pathway that their identifiers have in BiGG, VMH, KEGG or MetaCyc, so a group may be only a fragment of its pathway.

reaction | equation | compartment | EC | gene rule | PMID
Palmitoyl-CoA:retinol O-acyltransferase | Palmitoyl-CoA + Retinol <-> CoA + Retinol palmitate | cytosol | 2.3.1.76 | 1590_._211_._peg_._1731 | -
Acyl-CoA:retinol O-acyltransferase | Retinol + Acyl-CoA <-> CoA + H+ + Retinyl ester | cytosol | 2.3.1.76 | 1590_._211_._peg_._1731 | -
Retinol:NAD+ oxidoreductase | NAD + Retinol <-> NADH + H+ + Retinal | cytosol | 1.1.1.1, 1.1.1.105 | 1590_._211_._peg_._20 or 1590_._211_._peg_._2285 or 1590_._211_._peg_._2293 or 1590_._211_._peg_._2326 or 1590_._211_._peg_._529 | -
Palmitoyl-CoA:retinol O-acyltransferase | Palmitoyl-CoA + 11-cis-Retinol <-> CoA + 11-cis-Retinyl palmitate | cytosol | 2.3.1.76 | 1590_._211_._peg_._1731 | -